De Novo Triacylglycerol Biosynthesis TG(18:3(9Z,12Z,15Z)/20:4(5Z,8Z,11Z,14Z)/22:5(4Z,7Z,10Z,13Z,16Z)) (SMP0067192, PW068202)

Organism: Mus musculus
Category: Metabolic

Summary
A triglyceride (TG, triacylglycerol, TAG, or triacylglyceride) is an ester derived from glycerol and three fatty acids. Triglycerides are the main constituents of body fat in humans and other animals, as well as vegetable fat. They are also present in the blood to enable the bidirectional transference of adipose fat and blood glucose from the liver, and are a major component of human skin oils (Wikipedia). De novo biosynthesis of triglycerides is also known as the phosphatidic acid pathway, and it is mainly associated with the liver and adipose tissue. All membrane-localized enzymes are coloured dark green in the image. First, dihydroxyacetone phosphate (or glycerone phosphate) from glycolysis is used by the cytosolic enzyme glycerol-3-phosphate dehydrogenase [NAD(+)] to synthesize sn-glycerol 3-phosphate. Second, the mitochondrial outer membrane enzyme glycerol-3-phosphate acyltransferase esterifies an acyl-group to the sn-1 position of sn-glycerol 3-phosphate to form 1-acyl-sn-glycerol 3-phosphate (lysophosphatidic acid or LPA). The next three steps are localized to the endoplasmic reticulum membrane. The enzyme 1-acyl-sn-glycerol-3-phosphate acyltransferase converts LPA into phosphatidic acid (1,2-diacyl-sn-glycerol 3-phosphate) by esterifying an acyl-group to the sn-2 position of the glycerol backbone. Next, magnesium-dependent phosphatidate phosphatase catalyzes the conversion of phosphatidic acid into diacylglycerol. Last, the enzyme diacylglycerol O-acyltransferase synthesizes triacylglycerol from diacylglycerol and a fatty acyl-CoA.

Reactions and transport
1. NADH + Dihydroxyacetone phosphate + Hydrogen Ion => NAD + Glycerol 3-phosphate; catalysed by Glycerol-3-phosphate dehydrogenase [NAD(+)], cytoplasmic (Gpd1)
2. alpha-Linolenoyl-CoA + Glycerol 3-phosphate => Coenzyme A + LPA(18:3(9Z,12Z,15Z)/0:0); catalysed by Glycerol-3-phosphate acyltransferase 1, mitochondrial (Gpam)
3. Transport: LPA(18:3(9Z,12Z,15Z)/0:0) [Mitochondrial Outer Membrane] => LPA(18:3(9Z,12Z,15Z)/0:0) [Endoplasmic Reticulum Membrane]
4. Arachidonyl-CoA + LPA(18:3(9Z,12Z,15Z)/0:0) => Coenzyme A + PA(18:3(9Z,12Z,15Z)/20:4(5Z,8Z,11Z,14Z)); catalysed by 1-acyl-sn-glycerol-3-phosphate acyltransferase beta (Agpat2)
5. Water + PA(18:3(9Z,12Z,15Z)/20:4(5Z,8Z,11Z,14Z)) => DG(18:3(9Z,12Z,15Z)/20:4(5Z,8Z,11Z,14Z)/0:0) + Phosphate; catalysed by Phosphatidate phosphatase LPIN1 (Lpin1)
6. DG(18:3(9Z,12Z,15Z)/20:4(5Z,8Z,11Z,14Z)/0:0) + Osbondoyl-CoA => Coenzyme A + TG(18:3(9Z,12Z,15Z)/20:4(5Z,8Z,11Z,14Z)/22:5(4Z,7Z,10Z,13Z,16Z)); catalysed by Diacylglycerol O-acyltransferase 1 (Dgat1)

Linked pathways
Glycolysis via Dihydroxyacetone phosphate

Proteins
Diacylglycerol O-acyltransferase 1 (Dgat1, Q9Z2A7); Glycerol-3-phosphate acyltransferase 1, mitochondrial (Gpam, Q61586); Phosphatidate phosphatase LPIN1 (Lpin1, Q91ZP3); 1-acyl-sn-glycerol-3-phosphate acyltransferase beta (Agpat2, Q8K3K7); Glycerol-3-phosphate dehydrogenase [NAD(+)], cytoplasmic (Gpd1, P13707)

Metabolites
Arachidonyl-CoA; Coenzyme A; DG(18:3(9Z,12Z,15Z)/20:4(5Z,8Z,11Z,14Z)/0:0); Dihydroxyacetone phosphate; Glycerol 3-phosphate; Hydrogen Ion; LPA(18:3(9Z,12Z,15Z)/0:0); NAD; NADH; Osbondoyl-CoA; PA(18:3(9Z,12Z,15Z)/20:4(5Z,8Z,11Z,14Z)); Phosphate; TG(18:3(9Z,12Z,15Z)/20:4(5Z,8Z,11Z,14Z)/22:5(4Z,7Z,10Z,13Z,16Z)); Water; alpha-Linolenoyl-CoA